Carbapenem biosynthesis - Mycobacterium canettii CIPT 140060008
KEGG pathway mcq00332
Organism: Mycobacterium canettii CIPT 140060008 (Prokaryotes > Bacteria > Actinomycetota > Mycobacterium)
Derived from the reference map by orthology, which does not show that the pathway is active here.
Class: Metabolism > Biosynthesis of other secondary metabolites

Carbapenems are broad-spectrum beta-lactam antibiotics, which are often considered as the antibiotics of last resort. A naturally occurring carbapenem, thienamycin, was first discovered in Streptomyces cattleya. This diagram shows how a simple carbapenem, carbapenem-3-carboxylate, is synthesized from malonyl-CoA and pyrroline-5-carboxylate. For structurally complex carbapenems, such as thienamycin, olivanic acid, epi-thienamycin and carbapenems of the OA-6129 group, uncertainty remains about the mechanism and timing for the inversion of the C-5 carbapenam bridgehead, the desaturation of the C-2/C-3 bond and the attachment of the C-2 and C-6 side chains.

Reactions
* L-Glutamate => L-Glutamyl 5-phosphate. ATP + L-Glutamate <=> ADP + L-Glutamyl 5-phosphate (R00239, EC 2.7.2.11). Catalysed by glutamate 5-kinase: proB (BN44_50422).
* L-Glutamyl 5-phosphate => L-Glutamate 5-semialdehyde. L-Glutamate 5-semialdehyde + Orthophosphate + NADP+ <=> L-Glutamyl 5-phosphate + NADPH + H+ (R03313, EC 1.2.1.41). Catalysed by glutamate-5-semialdehyde dehydrogenase: proA (BN44_50406).
